One subsystem of Lactobacillus sp. HMSC25A02 (Tjmoutinho/Lactobacillus), a genome-scale metabolic model of Lactobacillus sp. HMSC25A02: 10 reactions and 13 genes.
The model file names no subsystems; reactions are grouped by the subsystem or pathway that their identifiers have in BiGG, VMH, KEGG or MetaCyc, so a group may be only a fragment of its pathway.

reaction | equation | compartment | EC | gene rule | PMID
Methylthioadenosine methylthioribohydrolase | H2O + 5-Methylthioadenosine <=> Adenine + 5-Methylthio-D-ribose | cytosol | 3.2.2.16, 3.2.2.9 | 1581063_._3_._peg_._1119 and 1581063_._3_._peg_._1119 | -
S-Adenosyl-L-homocysteine homocysteinylribohydrolase | H2O + S-Adenosyl-homocysteine <=> Adenine + S-Ribosylhomocysteine | cytosol | 3.2.2.9 | 1581063_._3_._peg_._1119 and 1581063_._3_._peg_._1119 | -
3-Mercaptolactate:NAD+ oxidoreductase | NAD + 3-Mercaptolactate <=> NADH + H+ + Mercaptopyruvate | cytosol | 1.1.1.27 | 1581063_._3_._peg_._1140 or 1581063_._3_._peg_._298 or 1581063_._3_._peg_._917 or 1581063_._3_._peg_._975 | -
S-Adenosyl-L-homocysteine hydrolase | H2O + S-Adenosyl-homocysteine <=> Homocysteine + Adenosine | cytosol | 3.3.1.1 | 1581063_._3_._peg_._1781 or 1581063_._3_._peg_._1782 | -
5-Methyltetrahydropteroyltri-L-glutamate:L-homocysteine S-methyltransferase | Homocysteine + 5-Methyltetrahydropteroyltri-L-glutamate <=> L-Methionine + Tetrahydropteroyltri-L-glutamate | cytosol | 2.1.1.14 | 1581063_._3_._peg_._288 | -
ATP:L-methionine S-adenosyltransferase | H2O + ATP + L-Methionine => Phosphate + PPi + S-Adenosyl-L-methionine + H+ | cytosol | 2.5.1.6 | 1581063_._3_._peg_._579 | -
5-Methyltetrahydrofolate:L-homocysteine S-methyltransferase | Homocysteine + 5-Methyltetrahydrofolate => L-Methionine + Tetrahydrofolate | cytosol | 2.1.1.13 | - | -
Succinyl-CoA:L-homoserine O-succinyltransferase | Succinyl-CoA + L-Homoserine => CoA + O-Succinyl-L-homoserine | cytosol | 2.3.1.46 | 1581063_._3_._peg_._2453 | -
O3-acetyl-L-serine:hydrogen-sulfide 2-amino-2-carboxyethyltransferase | H2S + O-Acetyl-L-serine => Acetate + L-Cysteine | cytosol | 2.5.1.47, 2.5.1.65 | 1581063_._3_._peg_._2454 | -
L-Cysteine hydrogen-sulfide-lyase (deaminating; pyruvate-forming) | H2O + L-Cysteine => NH3 + Pyruvate + H+ + H2S | cytosol | 4.1.99.1, 4.4.1.1, 4.4.1.28 | 1581063_._3_._peg_._266 or 1581063_._3_._peg_._805 | -

Subsystem: Cysteine and methionine metabolism